Fructose and mannose metabolism in Enterococcus faecalis B1618
Subsystem of AGORA2 Enterococcus faecalis B1618, a genome-scale metabolic model of Enterococcus faecalis B1618, version 2.01. It holds 11 reactions and 9 genes.

reaction | equation | compartment | EC | gene rule | PMID
FBA2: D-Fructose 1-Phosphate D-Glyceraldehyde-3-Phosphate-Lyase | D-Fructose 1-phosphate <-> Dihydroxyacetone phosphate + D-Glyceraldehyde | cytosol | 4.1.2.13 | S9A_RS09815 | -
RMPA: Rhamnulose-1-phosphate aldolase | L-Rhamnulose 1-phosphate <-> Dihydroxyacetone phosphate + (S)-lactaldehyde | cytosol | 4.1.2.19 | S9A_RS06155 | -
HEX4: Hexokinase (D-Mannose:ATP) | ATP + D-Mannose -> ADP + H+ + D-Mannose 6-phosphate | cytosol | 2.7.1.1, 2.7.1.7 | - | -
MAN6PI: Mannose-6-Phosphate Isomerase | D-Mannose 6-phosphate <-> D-Fructose 6-phosphate | cytosol | 5.3.1.8 | S9A_RS16190 | -
M1PD: mannitol-1-phosphate 5-dehydrogenase | D-Mannitol 1-phosphate + NAD+ <-> D-Fructose 6-phosphate + H+ + NADH | cytosol | 1.1.1.17 | S9A_RS06050 | -
SBTPD: sorbitol-6-phosphate dehydrogenase | NAD+ + D-Sorbitol 6-phosphate <-> D-Fructose 6-phosphate + H+ + NADH | cytosol | 1.1.1.140 | S9A_RS04050 | -
PMANM: Phosphomannomutase | D-Mannose 1-phosphate <-> D-Mannose 6-phosphate | cytosol | 5.4.2.8 | S9A_RS15580 | -
RMI: L-rhamnose isomerase | L-Rhamnose <-> L-Rhamnulose | cytosol | 5.3.1.14 | S9A_RS06150 | -
RMK: rhamnulokinase | ATP + L-Rhamnulose -> ADP + H+ + L-Rhamnulose 1-phosphate | cytosol | 2.7.1.5 | S9A_RS06145 | -
XYLI2: xylose isomerase | D-glucose <-> D-Fructose | cytosol | 5.3.1.5 | S9A_RS06795 | -
HEX7: Hexokinase (D-Fructose:ATP) | ATP + D-Fructose -> ADP + D-Fructose 6-phosphate + H+ | cytosol | 2.7.1.1, 2.7.1.4 | - | -